One subsystem of AGORA2 Fusobacterium nucleatum subsp animalis D11, a genome-scale metabolic model of Fusobacterium nucleatum subsp animalis D11, version 2.01: 10 reactions and 9 genes.

1. adenylsuccinate lyase, EC 4.3.2.2
   N6-(1,2-Dicarboxyethyl)-AMP <=> AMP + Fumarate  (cytosol)
   Genes: 556264.3.peg.1700

2. adenylosuccinate lyase, EC 4.3.2.2
   (S)-2-[5-Amino-1-(5-phospho-D-ribosyl)imidazole-4-carboxamido]succinate <=> 5-Amino-1-(5-Phospho-D-ribosyl)imidazole-4-carboxamide + Fumarate  (cytosol)
   Genes: 556264.3.peg.1700

3. Phosphoribosylaminoimidazolecarboxamide Formyltransferase, EC 2.1.2.3
   10-Formyltetrahydrofolate + 5-Amino-1-(5-Phospho-D-ribosyl)imidazole-4-carboxamide <=> 5-Formamido-1-(5-phospho-D-ribosyl)imidazole-4-carboxamide + 5,6,7,8-Tetrahydrofolate  (cytosol)
   Genes: 556264.3.813_12.peg

4. IMP Cyclohydrolase, EC 2.1.2.3, 3.5.4.10
   Water + IMP <=> 5-Formamido-1-(5-phospho-D-ribosyl)imidazole-4-carboxamide  (cytosol)
   Genes: 556264.3.813_12.peg

5. phosphoribosylglycinamide synthetase, EC 6.3.4.13
   ATP + Glycine + 5-Phospho-beta-D-ribosylamine => ADP + N1-(5-Phospho-D-ribosyl)glycinamide + proton + hydrogenphosphate  (cytosol)
   Genes: 556264.3.807_5_6.peg or 556264.3.814.peg or 556264.3.815.peg

6. phosphoribosylglycinamide formyltransferase, irreversible, EC 2.1.2.2
   10-Formyltetrahydrofolate + N1-(5-Phospho-D-ribosyl)glycinamide => N2-Formyl-N1-(5-phospho-D-ribosyl)glycinamide + proton + 5,6,7,8-Tetrahydrofolate  (cytosol)
   Genes: 556264.3.811_3.peg

7. Phosphoribosylformylglycinamidine Synthase, EC 6.3.5.3
   ATP + N2-Formyl-N1-(5-phospho-D-ribosyl)glycinamide + L-glutamine + Water => ADP + 2-(Formamido)-N1-(5-phospho-D-ribosyl)acetamidine + L-glutamate + proton + hydrogenphosphate  (cytosol)
   Genes: 556264.3.807_5_6.peg or 556264.3.807_5_6.peg

8. phosphoribosylaminoimidazole synthase, EC 6.3.3.1
   ATP + 2-(Formamido)-N1-(5-phospho-D-ribosyl)acetamidine => ADP + 5-amino-1-(5-phospho-D-ribosyl)imidazole + 2 proton + hydrogenphosphate  (cytosol)
   Genes: 556264.3.810_8.peg

9. Phosphoribosylaminoimidazole carboxylase, EC 4.1.1.21
   5-amino-1-(5-phospho-D-ribosyl)imidazole + ATP + Bicarbonate => 5-amino-1-(5-phospho-D-ribosyl)imidazole-4-carboxylate + ADP + proton + hydrogenphosphate  (cytosol)
   Genes: 556264.3.808_22.peg

10. phosphoribosylaminoimidazolesuccinocarboxamide synthase, EC 6.3.2.6
   5-amino-1-(5-phospho-D-ribosyl)imidazole-4-carboxylate + L-aspartate + ATP => (S)-2-[5-Amino-1-(5-phospho-D-ribosyl)imidazole-4-carboxamido]succinate + ADP + proton + hydrogenphosphate  (cytosol)
   Genes: 556264.3.809_10.peg

Genes: 556264.3.peg.1700, 556264.3.813_12.peg, 556264.3.808_22.peg, 556264.3.811_3.peg, 556264.3.807_5_6.peg, 556264.3.814.peg, 556264.3.815.peg, 556264.3.810_8.peg, 556264.3.809_10.peg

Subsystem: Purine synthesis